KBase model GCF_000018325.1: Folate biosynthesis
Organism: Alkaliphilus oremlandii OhILAs
5 reactions and 3 genes.
The model file names no subsystems; reactions are grouped by the subsystem or pathway that their identifiers have in BiGG, VMH, KEGG or MetaCyc, so a group may be only a fragment of its pathway.

1. 2-Amino-4-hydroxy-6-(erythro-1,2,3-trihydroxypropyl) dihydropteridine triphosphate phosphohydrolase (alkaline optimum) (rxn03167_c0), EC 3.1.3.1
   3 H2O + 7,8-Dihydroneopterin 3'-triphosphate -> 3 Phosphate + 3 H+ + Dihydroneopterin  (cytosol)
   Genes: CLOS_RS00800

2. 2-amino-4-hydroxy-6-(D-erythro-1,2,3-trihydroxypropyl)-7,8-dihydropteridine glycolaldehyde-lyase (rxn02504_c0), EC 4.1.2.25
   Dihydroneopterin -> Glycolaldehyde + 6-hydroxymethyl dihydropterin  (cytosol)

3. 2-amino-4-hydroxy-6-hydroxymethyl-7,8-dihydropteridine:4-aminobenzoate 2-amino-4-hydroxydihydropteridine-6-methenyltransferase (rxn02200_c0), EC 2.5.1.15
   ABEE + 6-hydroxymethyl dihydropterin -> H2O + Dihydropteroate  (cytosol)

4. 7,8-dihydropteroate:L-glutamate ligase (ADP-forming) (rxn01603_c0), EC 6.3.2.12, 6.3.2.17
   ATP + L-Glutamate + Dihydropteroate -> ADP + Phosphate + H+ + Dihydrofolate  (cytosol)
   Genes: CLOS_RS10580 and CLOS_RS11235

5. Tetrahydrofolate:L-glutamate gamma-ligase (ADP-forming) (rxn00689_c0), EC 6.3.2.17
   ATP + L-Glutamate + Tetrahydrofolate -> ADP + Phosphate + H+ + THF-L-glutamate  (cytosol)
   Genes: CLOS_RS10580 and CLOS_RS11235